Cardiolipin Biosynthesis CL(i-12:0/a-15:0/a-13:0/i-17:0) (SMP0049796, PW050704)

Organism: Homo sapiens
Category: Disease

Reactions
1. NADH + Dihydroxyacetone phosphate + Hydrogen Ion => NAD + Glycerol 3-phosphate; enzyme: Glycerol-3-phosphate dehydrogenase [NAD(+)], cytoplasmic (GPD1)
2. Isododecanoyl-CoA + Glycerol 3-phosphate => Coenzyme A + LPA(i-12:0/0:0); enzyme: Glycerol-3-phosphate acyltransferase 1, mitochondrial (GPAM)
3. LPA(i-12:0/0:0) + Anteisopentadecanoyl-CoA => Coenzyme A + PA(i-12:0/a-15:0); enzyme: 1-acyl-sn-glycerol-3-phosphate acyltransferase epsilon (AGPAT5)
4. Cytidine triphosphate + PA(i-12:0/a-15:0) => CDP-DG(i-12:0/a-15:0) + Pyrophosphate; enzyme: Phosphatidate cytidylyltransferase 2 (CDS2); EC 2.7.7.41
5. CDP-DG(i-12:0/a-15:0) + Glycerol 3-phosphate => Cytidine monophosphate + PGP(i-12:0/a-15:0); enzyme: CDP-diacylglycerol--glycerol-3-phosphate 3-phosphatidyltransferase, mitochondrial (PGS1); EC 2.7.8.5
6. Water + PGP(i-12:0/a-15:0) => PG(i-12:0/a-15:0) + Phosphate; enzyme: Phosphatidylglycerophosphatase and protein-tyrosine phosphatase 1 (PTPMT1)
7. CDP-DG(a-13:0/i-17:0) + PG(i-12:0/a-15:0) => Cytidine monophosphate + CL(i-12:0/a-15:0/a-13:0/i-17:0); enzyme: Cardiolipin synthase (CRLS1)

Linked pathways
Glycolysis via Dihydroxyacetone phosphate

Proteins
Phosphatidate cytidylyltransferase 2 (CDS2, O95674); Cardiolipin synthase (CRLS1, Q9UJA2); CDP-diacylglycerol--glycerol-3-phosphate 3-phosphatidyltransferase, mitochondrial (PGS1, Q32NB8); Glycerol-3-phosphate acyltransferase 1, mitochondrial (GPAM, Q9HCL2); Glycerol-3-phosphate dehydrogenase [NAD(+)], cytoplasmic (GPD1, P21695); Phosphatidylglycerophosphatase and protein-tyrosine phosphatase 1 (PTPMT1, Q8WUK0); 1-acyl-sn-glycerol-3-phosphate acyltransferase epsilon (AGPAT5, Q9NUQ2)

Metabolites
Anteisopentadecanoyl-CoA; CDP-DG(a-13:0/i-17:0); CDP-DG(i-12:0/a-15:0); CL(i-12:0/a-15:0/a-13:0/i-17:0); Coenzyme A; Cytidine monophosphate; Cytidine triphosphate; Dihydroxyacetone phosphate; Glycerol 3-phosphate; Hydrogen Ion; Isododecanoyl-CoA; LPA(i-12:0/0:0); NAD; NADH; PA(i-12:0/a-15:0); PG(i-12:0/a-15:0); PGP(i-12:0/a-15:0); Phosphate; Pyrophosphate; Water

Summary
Cardiolipin (CL) is an important component of the inner mitochondrial membrane where it constitutes about 20% of the total lipid composition. It is essential for the optimal function of numerous enzymes that are involved in mitochondrial energy metabolism. (Wikipedia) Cardiolipin biosynthesis occurs mainly in the mitochondria, but there also exists an alternative synthesis route for CDP-diacylglycerol that takes place in the endoplasmic reticulum. This second route may supplement this pathway. All membrane-localized enzymes are coloured dark green in the image. First, dihydroxyacetone phosphate (or glycerone phosphate) from glycolysis is used by the cytosolic enzyme glycerol-3-phosphate dehydrogenase [NAD(+)] to synthesize sn-glycerol 3-phosphate. Second, the mitochondrial outer membrane enzyme glycerol-3-phosphate acyltransferase esterifies an acyl-group to the sn-1 position of sn-glycerol 3-phosphate to form 1-acyl-sn-glycerol 3-phosphate (lysophosphatidic acid or LPA). Third, the enzyme 1-acyl-sn-glycerol-3-phosphate acyltransferase converts LPA into phosphatidic acid (PA or 1,2-diacyl-sn-glycerol 3-phosphate) by esterifying an acyl-group to the sn-2 position of the glycerol backbone. PA is then transferred to the inner mitochondrial membrane to continue cardiolipin synthesis. Fourth, magnesium-dependent phosphatidate cytidylyltransferase catalyzes the conversion of PA into CDP-diacylglycerol. Fifth, CDP-diacylglycerol--glycerol-3-phosphate 3-phosphatidyltransferase synthesizes phosphatidylglycerophosphate (PGP). Sixth, phosphatidylglycerophosphatase and protein-tyrosine phosphatase dephosphorylates PGP to form phosphatidylglycerol (PG). Last, cardiolipin synthase catalyzes the synthesis of cardiolipin by transferring a phosphatidyl group from a second CDP-diacylglycerol to PG. It requires a divalent metal cation cofactor. Newly synthesized cardiolipins undergo remodeling, a process carried out by the enzyme tafazzin. A mutated tafazzin gene disrupts this post-synthetic remodeling and causes Barth syndrome (BTHS), an X-linked human disease (PMID: 16973164). BTHS patients seem to lack acyl specificity and consequently, many potential cardiolipin species can exist (PMID: 16226238).

References
PMID 16678169, PMID 21173190, PMID 22409430, PMID 18238778, PMID 16460752, PMID 24549054, PMID 7772607, PMID 14702039, PMID 17974005